Pathway: Toluene degradation - Cupriavidus sp. KK10
KEGG pathway cuk00623
Organism: Cupriavidus sp. KK10 (Prokaryotes > Bacteria > Betaproteobacteria > Cupriavidus)
Genes are placed on KEGG's reference pathway by orthology. The organism may not use every step.
Class: Metabolism > Xenobiotics biodegradation and metabolism

Reactions:
  E-Phenylitaconyl-CoA => (2S)-[(R)-Hydroxy(phenyl)methyl]succinyl-CoA. E-Phenylitaconyl-CoA + H2O <=> (2S)-[(R)-Hydroxy(phenyl)methyl]succinyl-CoA (R05599, EC 4.2.1.180). Catalysed by (E)-benzylidenesuccinyl-CoA hydratase: KB879_14580.
  Benzaldehyde => Benzoate. Benzaldehyde + NAD+ + H2O <=> Benzoate + NADH + H+ (R01419, EC 1.2.1.28). Catalysed by benzaldehyde dehydrogenase (NAD): KB879_05540.
  Toluene => o-Cresol. Toluene + Oxygen + NADH + H+ <=> o-Cresol + NAD+ + H2O (R03560, EC 1.14.13.243). Catalysed by phenol/toluene 2-monooxygenase (NADH) P3/A3: KB879_20160; phenol/toluene 2-monooxygenase (NADH) P1/A1: KB879_20150; phenol/toluene 2-monooxygenase (NADH) P2/A2: KB879_20155; phenol/toluene 2-monooxygenase (NADH) P4/A4: KB879_20165; phenol/toluene 2-monooxygenase (NADH) P5/A5: KB879_20170; phenol/toluene 2-monooxygenase (NADH) P0/A0: KB879_20145.
  o-Cresol => 2,3-Dihydroxytoluene. o-Cresol + Oxygen + NADH + H+ <=> 2,3-Dihydroxytoluene + NAD+ + H2O (R03608, EC 1.14.13.243). Catalysed by phenol/toluene 2-monooxygenase (NADH) P3/A3: KB879_20160; phenol/toluene 2-monooxygenase (NADH) P1/A1: KB879_20150; phenol/toluene 2-monooxygenase (NADH) P2/A2: KB879_20155; phenol/toluene 2-monooxygenase (NADH) P4/A4: KB879_20165; phenol/toluene 2-monooxygenase (NADH) P5/A5: KB879_20170; phenol/toluene 2-monooxygenase (NADH) P0/A0: KB879_20145.
  3-Hydroxybenzaldehyde => 3-Hydroxybenzoate. 3-Hydroxybenzaldehyde + NAD+ + H2O <=> 3-Hydroxybenzoate + NADH + H+ (R07667, EC 1.2.1.28). Catalysed by benzaldehyde dehydrogenase (NAD): KB879_05540.
  4-Hydroxybenzaldehyde => 4-Hydroxybenzoate. 4-Hydroxybenzaldehyde + NAD+ + H2O <=> 4-Hydroxybenzoate + NADH + H+ (R01293, EC 1.2.1.28). Catalysed by benzaldehyde dehydrogenase (NAD): KB879_05540.
  4-Methylcatechol => 3-Methyl-cis,cis-hexadienedioate. 4-Methylcatechol + Oxygen <=> 3-Methyl-cis,cis-hexadienedioate (R05299, EC 1.13.11.1). Catalysed by catechol 1,2-dioxygenase: catA (KB879_22075).
  3-Methyl-cis,cis-hexadienedioate => 4-Methylmuconolactone. 4-Methylmuconolactone <=> 3-Methyl-cis,cis-hexadienedioate (R05300, EC 5.5.1.1). Catalysed by muconate cycloisomerase: KB879_20130, KB879_22085.
  3-Methyl-cis,cis-hexadienedioate <=> 3-Methylmuconolactone (R09229, EC 5.5.1.1). Catalysed by muconate cycloisomerase: KB879_20130, KB879_22085.
  3-Chloro-2-methyldienelactone => 3-Chloro-2-methylmaleylacetate. 3-Chloro-2-methyldienelactone + H2O <=> 3-Chloro-2-methylmaleylacetate (R09220, EC 3.1.1.45). Catalysed by carboxymethylenebutenolidase: KB879_18580, KB879_22985, KB879_25630, KB879_29755.
  2-Chloro-5-methyl-cis-dienelactone => 2-Chloro-5-methylmaleylacetate. 2-Chloro-5-methyl-cis-dienelactone + H2O <=> 2-Chloro-5-methylmaleylacetate (R09222, EC 3.1.1.45). Catalysed by carboxymethylenebutenolidase: KB879_18580, KB879_22985, KB879_25630, KB879_29755.
  2-Chloro-5-methylmaleylacetate => 5-Methylmaleylacetate. 2-Chloro-5-methylmaleylacetate + NADH + H+ <=> 5-Methylmaleylacetate + NAD+ + Hydrochloric acid (R09223, EC 1.3.1.32). Catalysed by maleylacetate reductase: KB879_38675, KB879_38340.
  5-Methylmaleylacetate => 2-Methyl-3-oxoadipate. 5-Methylmaleylacetate + NADH + H+ <=> 2-Methyl-3-oxoadipate + NAD+ (R09224, EC 1.3.1.32). Catalysed by maleylacetate reductase: KB879_38675, KB879_38340.

Compounds on the reference map, across all species:
Succinyl-CoA; 4-Hydroxybenzoate; Benzoate; 3,4-Dihydroxybenzoate; Benzaldehyde; Benzoyl-CoA; Benzyl alcohol; 3-Hydroxybenzoate; 4-Hydroxybenzaldehyde; Toluene; 3-Cresol; 4-Cresol; o-Cresol; 4-Sulfobenzoate; 2,3-Dihydroxytoluene; 3-Hydroxybenzaldehyde; 3-Hydroxybenzyl alcohol; 3-Methyl-cis,cis-hexadienedioate; 3-Methylmuconolactone; 4-Methylmuconolactone; Toluene-cis-dihydrodiol; Toluene-4-sulfonate; 4-Sulfobenzyl alcohol; 4-Sulfobenzaldehyde; 4-Methylcatechol; Benzylsuccinate; Benzylsuccinyl-CoA; E-Phenylitaconyl-CoA; (2S)-[(R)-Hydroxy(phenyl)methyl]succinyl-CoA; (S)-2-Benzoylsuccinyl-CoA; 2,4-Dimethylphenol; 2,4-Dichlorotoluene; 4,6-Dichloro-3-methyl-cis-1,2-dihydroxycyclohexa-3,5-diene; 4,6-Dichloro-3-methylcatechol; 3,5-Dichloro-2-methylmuconate; 2-Chloro-5-methyl-cis-dienelactone; 2-Chloro-5-methylmaleylacetate; 5-Methylmaleylacetate; 2-Methyl-3-oxoadipate; 3,5-Dichloro-2-methylmuconolactone; 3-Chloro-2-methyldienelactone; 3-Chloro-2-methylmaleylacetate; 4-Methyl-3-oxoadipate-enol-lactone; 4-Methyl-3-oxoadipate; 4-Hydroxy-3-methylbenzaldehyde; 4-Hydroxy-3-methylbenzoate; 4-Hydroxyisophthalate

Related pathways:
  Benzoate degradation; Xylene degradation
